Cell Envelope Biosynthesis in Christensenella minuta DSM 22607
Subsystem of EMBL GEMs Christensenella minuta DSM 22607, a genome-scale metabolic model of Christensenella minuta DSM 22607. It holds 108 reactions and 35 genes.
The model file names no subsystems; reactions are grouped by the subsystem or pathway that their identifiers have in BiGG, VMH, KEGG or MetaCyc, so a group may be only a fragment of its pathway.

- Acetoacetyl-ACP + H+ + NADPH ⇌ (3R)-3-Hydroxyacyl-[acyl-carrier protein] + NADP+ in the cytosol. 3-oxoacyl-[acyl-carrier-protein] reductase (n-C4:0) (EC 1.1.1.100), encoded by B1H56_RS01375 or fabG or WP_082771173.1.
- (3R)-3-Hydroxyacyl-[acyl-carrier protein] → But-2-enoyl-[acyl-carrier protein] + H2O in the cytosol. 3-hydroxyacyl-[acyl-carrier-protein] dehydratase (n-C4:0) (EC 4.2.1.58), encoded by fabZ.
- But-2-enoyl-[acyl-carrier protein] + H+ + NADPH → Butyryl-ACP (n-C4:0ACP) + NADP+ in the cytosol. Enoyl-[acyl-carrier-protein] reductase (NADPH) (n-C4:0) (EC 2.3.1.86), no gene assigned.
- Butyryl-ACP (n-C4:0ACP) + H+ + Malonyl-[acyl-carrier protein] → 3-Oxohexanoyl-[acyl-carrier protein] + Acyl carrier protein + CO2 in the cytosol. 3-oxoacyl-[acyl-carrier-protein] synthase (n-C6:0) (EC 2.3.1.86), encoded by fabF.
- 3-Oxohexanoyl-[acyl-carrier protein] + H+ + NADPH ⇌ (R)-3-Hydroxyhexanoyl-[acyl-carrier protein] + NADP+ in the cytosol. 3-oxoacyl-[acyl-carrier-protein] reductase (n-C6:0) (EC 2.3.1.86), encoded by B1H56_RS01375 or fabG or WP_082771173.1.
- (R)-3-Hydroxyhexanoyl-[acyl-carrier protein] → H2O + Trans-Hex-2-enoyl-[acyl-carrier protein] in the cytosol. 3-hydroxyacyl-[acyl-carrier-protein] dehydratase (n-C6:0) (EC 4.2.1.59), encoded by fabZ.
- H+ + NADPH + Trans-Hex-2-enoyl-[acyl-carrier protein] → Hexanoyl-ACP (n-C6:0ACP) + NADP+ in the cytosol. Enoyl-[acyl-carrier-protein] reductase (NADPH) (n-C6:0) (EC 2.3.1.86), no gene assigned.
- H+ + Hexanoyl-ACP (n-C6:0ACP) + Malonyl-[acyl-carrier protein] → 3-Oxooctanoyl-[acyl-carrier protein] + Acyl carrier protein + CO2 in the cytosol. 3-oxoacyl-[acyl-carrier-protein] synthase (n-C8:0) (EC 2.3.1.86), encoded by fabF.
- 3-Oxooctanoyl-[acyl-carrier protein] + H+ + NADPH ⇌ (R)-3-Hydroxyoctanoyl-[acyl-carrier protein] + NADP+ in the cytosol. 3-oxoacyl-[acyl-carrier-protein] reductase (n-C8:0) (EC 2.3.1.86), encoded by B1H56_RS01375 or fabG or WP_082771173.1.
- (R)-3-Hydroxyoctanoyl-[acyl-carrier protein] → H2O + Trans-Oct-2-enoyl-[acyl-carrier protein] in the cytosol. 3-hydroxyacyl-[acyl-carrier-protein] dehydratase (n-C8:0) (EC 4.2.1.59), encoded by fabZ.
- H+ + NADPH + Trans-Oct-2-enoyl-[acyl-carrier protein] → NADP+ + Octanoyl-ACP (n-C8:0ACP) in the cytosol. Enoyl-[acyl-carrier-protein] reductase (NADPH) (n-C8:0) (EC 2.3.1.86), no gene assigned.
- H+ + Malonyl-[acyl-carrier protein] + Octanoyl-ACP (n-C8:0ACP) → 3-Oxodecanoyl-[acyl-carrier protein] + Acyl carrier protein + CO2 in the cytosol. 3-oxoacyl-[acyl-carrier-protein] synthase (n-C10:0) (EC 2.3.1.86), encoded by fabF.
- 3-Oxodecanoyl-[acyl-carrier protein] + H+ + NADPH ⇌ (R)-3-Hydroxydecanoyl-[acyl-carrier protein] + NADP+ in the cytosol. 3-oxoacyl-[acyl-carrier-protein] reductase (n-C10:0) (EC 2.3.1.86), encoded by B1H56_RS01375 or fabG or WP_082771173.1.
- (R)-3-Hydroxydecanoyl-[acyl-carrier protein] → H2O + Trans-Dec-2-enoyl-[acyl-carrier protein] in the cytosol. 3-hydroxyacyl-[acyl-carrier-protein] dehydratase (n-C10:0) (EC 4.2.1.59), encoded by fabZ.
- Trans-Dec-2-enoyl-[acyl-carrier protein] ⇌ Cis-dec-3-enoyl-[acyl-carrier protein] (n-C10:1) in the cytosol. Trans-2-decenoyl-ACP isomerase, no gene assigned.
- Cis-dec-3-enoyl-[acyl-carrier protein] (n-C10:1) + H+ + Malonyl-[acyl-carrier protein] → 3-oxo-cis-dodec-5-enoyl-[acyl-carrier protein] + Acyl carrier protein + CO2 in the cytosol. 3-oxoacyl-[acyl-carrier-protein] synthase (n-C12:1) (EC 2.3.1.41), encoded by fabF.
- 3-oxo-cis-dodec-5-enoyl-[acyl-carrier protein] + H+ + NADPH → (R)-3-hydroxy-cis-dodec-5-enoyl-[acyl-carrier protein] + NADP+ in the cytosol. 3-oxoacyl-[acyl-carrier-protein] reductase (n-C12:1) (EC 1.1.1.100), encoded by B1H56_RS01375 or fabG or WP_082771173.1.
- (R)-3-hydroxy-cis-dodec-5-enoyl-[acyl-carrier protein] → H2O + Trans-3-cis-5-dodecenoyl-[acyl-carrier protein] in the cytosol. 3-hydroxyacyl-[acyl-carrier-protein] dehydratase (n-C12:1) (EC 4.2.1.61), encoded by fabZ.
- H+ + NADPH + Trans-3-cis-5-dodecenoyl-[acyl-carrier protein] → Cis-dodec-5-enoyl-[acyl-carrier protein] (n-C12:1) + NADP+ in the cytosol. Enoyl-[acyl-carrier-protein] reductase (NADPH) (n-C12:1) (EC 1.3.1.10), no gene assigned.
- Cis-dodec-5-enoyl-[acyl-carrier protein] (n-C12:1) + H+ + Malonyl-[acyl-carrier protein] → 3-oxo-cis-myristol-7-eoyl-[acyl-carrier protein] + Acyl carrier protein + CO2 in the cytosol. 3-oxoacyl-[acyl-carrier-protein] synthase (n-C14:1) (EC 2.3.1.41), encoded by fabF.
- 3-oxo-cis-myristol-7-eoyl-[acyl-carrier protein] + H+ + NADPH → (R)-3-hydroxy-cis-myristol-7-eoyl-[acyl-carrier protein] + NADP+ in the cytosol. 3-oxoacyl-[acyl-carrier-protein] reductase (n-C14:1) (EC 1.1.1.100), encoded by B1H56_RS01375 or fabG or WP_082771173.1.
- (R)-3-hydroxy-cis-myristol-7-eoyl-[acyl-carrier protein] → H2O + Trans-3-cis-7-myristoleoyl-[acyl-carrier protein] in the cytosol. 3-hydroxyacyl-[acyl-carrier-protein] dehydratase (n-C14:1) (EC 4.2.1.61), encoded by fabZ.
- H+ + NADH + Trans-3-cis-7-myristoleoyl-[acyl-carrier protein] → NAD+ + Cis-tetradec-7-enoyl-[acyl-carrier protein] (n-C14:1) in the cytosol. Enoyl-[acyl-carrier-protein] reductase (NADH) (n-C14:1) (EC 1.3.1.9), no gene assigned.
- H+ + Malonyl-[acyl-carrier protein] + Cis-tetradec-7-enoyl-[acyl-carrier protein] (n-C14:1) → 3-oxo-cis-palm-9-eoyl-[acyl-carrier protein] + Acyl carrier protein + CO2 in the cytosol. 3-oxoacyl-[acyl-carrier-protein] synthase (n-C16:1) (EC 2.3.1.41), encoded by fabF.
- 3-oxo-cis-palm-9-eoyl-[acyl-carrier protein] + H+ + NADPH → (R)-3-hydroxy-cis-palm-9-eoyl-[acyl-carrier protein] + NADP+ in the cytosol. 3-oxoacyl-[acyl-carrier-protein] reductase (n-C16:1) (EC 1.1.1.100), encoded by B1H56_RS01375 or fabG or WP_082771173.1.
- (R)-3-hydroxy-cis-palm-9-eoyl-[acyl-carrier protein] → H2O + Trans-3-cis-9-palmitoleoyl-[acyl-carrier protein] in the cytosol. 3-hydroxyacyl-[acyl-carrier-protein] dehydratase (n-C16:1) (EC 4.2.1.61), encoded by fabZ.
- H+ + NADPH + Trans-3-cis-9-palmitoleoyl-[acyl-carrier protein] → Cis-hexadec-9-enoyl-[acyl-carrier protein] (n-C16:1) + NADP+ in the cytosol. Enoyl-[acyl-carrier-protein] reductase (NADPH) (n-C16:1) (EC 1.3.1.10), no gene assigned.
- H+ + Cis-hexadec-9-enoyl-[acyl-carrier protein] (n-C16:1) + Malonyl-[acyl-carrier protein] → 3-oxo-cis-vacc-11-enoyl-[acyl-carrier protein] + Acyl carrier protein + CO2 in the cytosol. 3-oxoacyl-[acyl-carrier-protein] synthase (n-C18:1) (EC 2.3.1.179), encoded by fabF.
- 3-oxo-cis-vacc-11-enoyl-[acyl-carrier protein] + H+ + NADPH → (R)-3-hydroxy-cis-vacc-11-enoyl-[acyl-carrier protein] + NADP+ in the cytosol. 3-oxoacyl-[acyl-carrier-protein] reductase (n-C18:1) (EC 1.1.1.100), encoded by B1H56_RS01375 or fabG or WP_082771173.1.
- (R)-3-hydroxy-cis-vacc-11-enoyl-[acyl-carrier protein] → H2O + Trans-3-cis-11-vacceoyl-[acyl-carrier protein] in the cytosol. 3-hydroxyacyl-[acyl-carrier-protein] dehydratase (n-C18:1) (EC 4.2.1.61), encoded by fabZ.
- H+ + NADPH + Trans-3-cis-11-vacceoyl-[acyl-carrier protein] → NADP+ + Cis-octadec-11-enoyl-[acyl-carrier protein] (n-C18:1) in the cytosol. Enoyl-[acyl-carrier-protein] reductase (NADPH) (n-C18:1) (EC 1.3.1.10), no gene assigned.
- Acyl carrier protein + ATP + Tetradecanoate (n-C14:0) → AMP + Myristoyl-ACP (n-C14:0ACP) + Diphosphate in the cytosol. Acyl-[acyl-carrier-protein] synthetase (n-C14:0) (EC 6.2.1.20), encoded by WP_066739644.1.
- H+ + Malonyl-[acyl-carrier protein] + Myristoyl-ACP (n-C14:0ACP) → 3-Oxohexadecanoyl-[acyl-carrier protein] + Acyl carrier protein + CO2 in the cytosol. 3-oxoacyl-[acyl-carrier-protein] synthase (n-C16:0) (EC 2.3.1.86), encoded by fabF.
- 3-Oxohexadecanoyl-[acyl-carrier protein] + H+ + NADPH ⇌ R-3-hydroxypalmitoyl-[acyl-carrier protein] + NADP+ in the cytosol. 3-oxoacyl-[acyl-carrier-protein] reductase (n-C16:0) (EC 2.3.1.86), encoded by B1H56_RS01375 or fabG or WP_082771173.1.
- R-3-hydroxypalmitoyl-[acyl-carrier protein] → H2O + Trans-Hexadec-2-enoyl-[acyl-carrier protein] in the cytosol. 3-hydroxyacyl-[acyl-carrier-protein] dehydratase (n-C16:0) (EC 4.2.1.59), encoded by fabZ.
- H+ + NADPH + Trans-Hexadec-2-enoyl-[acyl-carrier protein] → NADP+ + Palmitoyl-ACP (n-C16:0ACP) in the cytosol. Enoyl-[acyl-carrier-protein] reductase (NADPH) (n-C16:0) (EC 1.3.1.10), no gene assigned.
- H+ + Malonyl-[acyl-carrier protein] + Palmitoyl-ACP (n-C16:0ACP) → 3-Oxooctadecanoyl-[acyl-carrier protein] + Acyl carrier protein + CO2 in the cytosol. 3-oxoacyl-[acyl-carrier-protein] synthase (n-C18:0) (EC 2.3.1.41), encoded by fabF.
- 3-Oxooctadecanoyl-[acyl-carrier protein] + H+ + NADPH ⇌ (R)-3-Hydroxyoctadecanoyl-[acyl-carrier protein] + NADP+ in the cytosol. 3-oxoacyl-[acyl-carrier-protein] reductase (n-C18:0) (EC 1.1.1.100), encoded by B1H56_RS01375 or fabG or WP_082771173.1.
- (R)-3-Hydroxyoctadecanoyl-[acyl-carrier protein] → H2O + Trans-octadec-2-enoyl-[acyl-carrier protein] in the cytosol. 3-hydroxyacyl-[acyl-carrier-protein] dehydratase (n-C18:0) (EC 4.2.1.61), encoded by fabZ.
- H+ + NADH + Trans-octadec-2-enoyl-[acyl-carrier protein] → NAD+ + Octadecanoyl-ACP (n-C18:0ACP) in the cytosol. Enoyl-[acyl-carrier-protein] reductase (NADH) (n-C18:0) (EC 1.3.1.9), no gene assigned.
- Acyl carrier protein + ATP + Tetradecenoate (n-C14:1) → AMP + Diphosphate + Cis-tetradec-7-enoyl-[acyl-carrier protein] (n-C14:1) in the cytosol. Acyl-[acyl-carrier-protein] synthetase  (n-C14:1) (EC 6.2.1.20), encoded by WP_066739644.1.
- Acyl carrier protein + ATP + Hexadecanoate (n-C16:0) → AMP + Palmitoyl-ACP (n-C16:0ACP) + Diphosphate in the cytosol. Acyl-[acyl-carrier-protein] synthetase  (n-C16:0) (EC 6.2.1.20), encoded by WP_066739644.1.
- Acyl carrier protein + ATP + Hexadecenoate (n-C16:1) → AMP + Cis-hexadec-9-enoyl-[acyl-carrier protein] (n-C16:1) + Diphosphate in the cytosol. Acyl-[acyl-carrier-protein] synthetase  (n-C16:1), encoded by WP_066739644.1.
- Acyl carrier protein + ATP + Octadecenoate (n-C18:1) → AMP + Cis-octadec-11-enoyl-[acyl-carrier protein] (n-C18:1) + Diphosphate in the cytosol. Acyl-[acyl-carrier-protein] synthetase  (n-C18:1), encoded by WP_066739644.1.
- Acyl carrier protein + ATP + Octadecanoate (n-C18:0) → AMP + Octadecanoyl-ACP (n-C18:0ACP) + Diphosphate in the cytosol. Acyl-[acyl-carrier-protein] synthetase  (n-C18:0) (EC 6.2.1.20), encoded by WP_066739644.1.
- Acyl carrier protein + ATP + Dodecanoate (n-C12:0) → AMP + Dodecanoyl-ACP (n-C12:0ACP) + Diphosphate in the cytosol. Acyl-[acyl-carrier-protein] synthetase  (n-C12:0) (EC 6.2.1.), encoded by WP_066739644.1.
- Dodecanoyl-ACP (n-C12:0ACP) + H+ + Malonyl-[acyl-carrier protein] → 3-Oxotetradecanoyl-[acyl-carrier protein] + Acyl carrier protein + CO2 in the cytosol. 3-oxoacyl-[acyl-carrier-protein] synthase (n-C14:0) (EC 2.3.1.86), encoded by fabF.
- 3-Oxotetradecanoyl-[acyl-carrier protein] + H+ + NADPH ⇌ (R)-3-Hydroxytetradecanoyl-[acyl-carrier protein] + NADP+ in the cytosol. 3-oxoacyl-[acyl-carrier-protein] reductase (n-C14:0) (EC 2.3.1.86), encoded by B1H56_RS01375 or fabG or WP_082771173.1.
- (R)-3-Hydroxytetradecanoyl-[acyl-carrier protein] → H2O + Trans-Tetradec-2-enoyl-[acyl-carrier protein] in the cytosol. 3-hydroxyacyl-[acyl-carrier-protein] dehydratase (n-C14:0) (EC 4.2.1.59), encoded by fabZ.
- H+ + NADH + Trans-Tetradec-2-enoyl-[acyl-carrier protein] → Myristoyl-ACP (n-C14:0ACP) + NAD+ in the cytosol. Enoyl-[acyl-carrier-protein] reductase (NADH) (n-C14:0) (EC 2.3.1.-), no gene assigned.
- Acyl carrier protein + ATP + Decanoate (n-C10:0) → AMP + Decanoyl-ACP (n-C10:0ACP) + Diphosphate in the cytosol. Acyl-[acyl-carrier-protein] synthetase  (n-C10:0) (EC 6.2.1.20), encoded by WP_066739644.1.
- Decanoyl-ACP (n-C10:0ACP) + H+ + Malonyl-[acyl-carrier protein] → 3-Oxododecanoyl-[acyl-carrier protein] + Acyl carrier protein + CO2 in the cytosol. 3-oxoacyl-[acyl-carrier-protein] synthase (n-C12:0) (EC 2.3.1.86), encoded by fabF.
- 3-Oxododecanoyl-[acyl-carrier protein] + H+ + NADPH ⇌ (R)-3-Hydroxydodecanoyl-[acyl-carrier protein] + NADP+ in the cytosol. 3-oxoacyl-[acyl-carrier-protein] reductase (n-C12:0) (EC 2.3.1.86), encoded by B1H56_RS01375 or fabG or WP_082771173.1.
- (R)-3-Hydroxydodecanoyl-[acyl-carrier protein] → H2O + Trans-Dodec-2-enoyl-[acyl-carrier protein] in the cytosol. 3-hydroxyacyl-[acyl-carrier-protein] dehydratase (n-C12:0) (EC 4.2.1.59), encoded by fabZ.
- H+ + NADPH + Trans-Dodec-2-enoyl-[acyl-carrier protein] → Dodecanoyl-ACP (n-C12:0ACP) + NADP+ in the cytosol. Enoyl-[acyl-carrier-protein] reductase (NADPH) (n-C12:0) (EC 2.3.1.86), no gene assigned.
- Acyl carrier protein + ATP + Octanoate (n-C8:0) → AMP + Octanoyl-ACP (n-C8:0ACP) + Diphosphate in the cytosol. Acyl-[acyl-carrier-protein] synthetase  (n-C8:0) (EC 6.2.1.), encoded by WP_066739644.1.
- H2O + Octanoyl-ACP (n-C8:0ACP) → Acyl carrier protein + H+ + Octanoate (n-C8:0) in the cytosol. Fatty-acyl-ACP hydrolase (EC 3.1.2.21), no gene assigned.
- 2 D-Alanine + ATP ⇌ ADP + D-Alanyl-D-alanine + H+ + Phosphate in the cytosol. D-alanine-D-alanine ligase (reversible) (EC 6.3.2.4), encoded by WP_066522566.1.
- D-Alanyl-D-alanine + ATP + UDP-N-acetylmuramoyl-L-alanyl-D-gamma-glutamyl-meso-2,6-diaminopimelate → ADP + H+ + Phosphate + UDP-N-acetylmuramoyl-L-alanyl-D-glutamyl-meso-2,6-diaminopimeloyl-D-alanyl-D-alanine in the cytosol. UDP-N-acetylmuramoyl-L-alanyl-D-glutamyl-meso-2,6-diaminopimeloyl-D-alanyl-D-alanine synthetase (EC 6.3.2.10), encoded by B1H56_RS08895.
- Undecaprenyl phosphate + UDP-N-acetylmuramoyl-L-alanyl-D-glutamyl-meso-2,6-diaminopimeloyl-D-alanyl-D-alanine → Undecaprenyl-diphospho-N-acetylmuramoyl-L-alanyl-D-glutamyl-meso-2,6-diaminopimeloyl-D-alanyl-D-alanine + UMP in the cytosol. Phospho-N-acetylmuramoyl-pentapeptide-transferase (meso-2,6-diaminopimelate) (EC 2.7.8.13), encoded by mraY.
- UDP-N-acetyl-D-glucosamine + Undecaprenyl-diphospho-N-acetylmuramoyl-L-alanyl-D-glutamyl-meso-2,6-diaminopimeloyl-D-alanyl-D-alanine → H+ + Undecaprenyl-diphospho-N-acetylmuramoyl-(N-acetylglucosamine)-L-ala-D-glu-meso-2,6-diaminopimeloyl-D-ala-D-ala + UDP in the cytosol. UDP-N-acetylglucosamine-N-acetylmuramyl-(pentapeptide)pyrophosphoryl-undecaprenol N-acetylglucosamine transferase (EC 2.4.1.227), encoded by B1H56_RS06385 or B1H56_RS06380.
- ATP [cytosol] + CoA [cytosol] + Decanoate (n-C10:0) [periplasm] + H+ [periplasm] → AMP [cytosol] + Decanoyl-CoA (n-C10:0CoA) [cytosol] + H+ [cytosol] + Diphosphate [cytosol]. Fatty-acid-CoA ligase (decanoate transport via vectoral Co-A coupling), encoded by B1H56_RS05070 or B1H56_RS07380.
- Decanoyl-CoA (n-C10:0CoA) + H2O → CoA + Decanoate (n-C10:0) + H+ in the cytosol. Fatty-acid-CoA thioesterase (decanoate) (EC 3.1.2.2), no gene assigned.
- ATP [cytosol] + CoA [cytosol] + Dodecanoate (n-C12:0) [periplasm] + H+ [periplasm] → AMP [cytosol] + Dodecanoyl-CoA (n-C12:0CoA) [cytosol] + H+ [cytosol] + Diphosphate [cytosol]. Fatty-acid-CoA ligase (dodecanoate transport via vectoral Co-A coupling), encoded by B1H56_RS05070 or B1H56_RS07380.
- Dodecanoyl-CoA (n-C12:0CoA) + H2O → CoA + Dodecanoate (n-C12:0) + H+ in the cytosol. Fatty-acid-CoA thioesterase (dodecanoate) (EC 3.1.2.2), no gene assigned.
- ATP [cytosol] + CoA [cytosol] + H+ [periplasm] + Tetradecanoate (n-C14:0) [periplasm] → AMP [cytosol] + H+ [cytosol] + Diphosphate [cytosol] + Tetradecanoyl-CoA (n-C14:0CoA) [cytosol]. Fatty-acid-CoA ligase (tetradecanoate transport via vectoral Co-A coupling), encoded by B1H56_RS05070 or B1H56_RS07380.
- H2O + Tetradecanoyl-CoA (n-C14:0CoA) → CoA + H+ + Tetradecanoate (n-C14:0) in the cytosol. Fatty-acid-CoA thioesterase (tetradecanoate) (EC 3.1.2.2), encoded by WP_066517744.1.
- ATP [cytosol] + CoA [cytosol] + H+ [periplasm] + Tetradecenoate (n-C14:1) [periplasm] → AMP [cytosol] + H+ [cytosol] + Diphosphate [cytosol] + Tetradecenoyl-CoA (n-C14:1CoA) [cytosol]. Fatty-acid-CoA ligase (tetradecenoate transport via vectoral Co-A coupling), encoded by B1H56_RS05070 or B1H56_RS07380.
- H2O + Tetradecenoyl-CoA (n-C14:1CoA) → CoA + H+ + Tetradecenoate (n-C14:1) in the cytosol. Fatty-acid-CoA thioesterase (tetradecenoate), no gene assigned.
- ATP [cytosol] + CoA [cytosol] + H+ [periplasm] + Hexadecanoate (n-C16:0) [periplasm] → AMP [cytosol] + H+ [cytosol] + Palmitoyl-CoA (n-C16:0CoA) [cytosol] + Diphosphate [cytosol]. Fatty-acid-CoA ligase (hexadecanoate transport via vectoral Co-A coupling), encoded by B1H56_RS05070 or B1H56_RS07380.
- H2O + Palmitoyl-CoA (n-C16:0CoA) → CoA + H+ + Hexadecanoate (n-C16:0) in the cytosol. Fatty-acid-CoA thioesterase (hexadecanoate) (EC 3.1.2.22), encoded by WP_066517744.1.
- ATP [cytosol] + CoA [cytosol] + H+ [periplasm] + Hexadecenoate (n-C16:1) [periplasm] → AMP [cytosol] + H+ [cytosol] + Hexadecenoyl-CoA (n-C16:1CoA) [cytosol] + Diphosphate [cytosol]. Fatty-acid-CoA ligase (hexadecenoate transport via vectoral Co-A coupling), encoded by B1H56_RS05070 or B1H56_RS07380.
- H2O + Hexadecenoyl-CoA (n-C16:1CoA) → CoA + H+ + Hexadecenoate (n-C16:1) in the cytosol. Fatty-acid-CoA thioesterase (hexadecenoate), encoded by WP_066517744.1.
- ATP [cytosol] + CoA [cytosol] + H+ [periplasm] + Octadecanoate (n-C18:0) [periplasm] → AMP [cytosol] + H+ [cytosol] + Diphosphate [cytosol] + Stearoyl-CoA (n-C18:0CoA) [cytosol]. Fatty-acid-CoA ligase (octadecanoate transport via vectoral Co-A coupling), encoded by B1H56_RS05070 or B1H56_RS07380.
- ATP [cytosol] + CoA [cytosol] + H+ [periplasm] + Octadecenoate (n-C18:1) [periplasm] → AMP [cytosol] + H+ [cytosol] + Octadecenoyl-CoA (n-C18:1CoA) [cytosol] + Diphosphate [cytosol]. Fatty-acid-CoA ligase (octadecenoate transport via vectoral Co-A coupling), encoded by B1H56_RS05070 or B1H56_RS07380.
- H2O + Octadecenoyl-CoA (n-C18:1CoA) → CoA + H+ + Octadecenoate (n-C18:1) in the cytosol. Fatty-acid-CoA thioesterase (octadecenoate), no gene assigned.
- ATP [cytosol] + CoA [cytosol] + H+ [periplasm] + Hexanoate (n-C6:0) [periplasm] → AMP [cytosol] + H+ [cytosol] + Hexanoyl-CoA (n-C6:0CoA) [cytosol] + Diphosphate [cytosol]. Fatty-acid-CoA ligase (hexanoate transport via vectoral Co-A coupling), encoded by B1H56_RS05070 or B1H56_RS07380.
- H2O + Hexanoyl-CoA (n-C6:0CoA) → CoA + H+ + Hexanoate (n-C6:0) in the cytosol. Fatty-acid-CoA thioesterase (hexanoate), no gene assigned.
- ATP [cytosol] + CoA [cytosol] + H+ [periplasm] + Octanoate (n-C8:0) [periplasm] → AMP [cytosol] + H+ [cytosol] + Octanoyl-CoA (n-C8:0CoA) [cytosol] + Diphosphate [cytosol]. Fatty-acid-CoA ligase (octanoate transport via vectoral Co-A coupling), encoded by B1H56_RS05070 or B1H56_RS07380.
- H2O + Octanoyl-CoA (n-C8:0CoA) → CoA + H+ + Octanoate (n-C8:0) in the cytosol. Fatty-acid-CoA thioesterase (octanoate), no gene assigned.
- Acetyl-CoA + D-Glucosamine 1-phosphate → N-Acetyl-D-glucosamine 1-phosphate + CoA + H+ in the cytosol. Glucosamine-1-phosphate N-acetyltransferase (EC 2.3.1.157), encoded by glmU.
- N-Acetyl-D-glucosamine 1-phosphate + H+ + UTP → Diphosphate + UDP-N-acetyl-D-glucosamine in the cytosol. UDP-N-acetylglucosamine diphosphorylase (EC 2.7.7.23), encoded by glmU.
- Phosphoenolpyruvate + UDP-N-acetyl-D-glucosamine → Phosphate + UDP-N-acetyl-3-O-(1-carboxyvinyl)-D-glucosamine in the cytosol. UDP-N-acetylglucosamine 1-carboxyvinyltransferase (EC 2.5.1.7), encoded by B1H56_RS05520.
- H+ + NADPH + UDP-N-acetyl-3-O-(1-carboxyvinyl)-D-glucosamine → NADP+ + UDP-N-acetylmuramate in the cytosol. UDP-N-acetylenolpyruvoylglucosamine reductase (EC 1.3.1.98), encoded by murB.
- L-Alanine + ATP + UDP-N-acetylmuramate → ADP + H+ + Phosphate + UDP-N-acetylmuramoyl-L-alanine in the cytosol. UDP-N-acetylmuramoyl-L-alanine synthetase (EC 6.3.2.8), encoded by murC.
- ATP + D-Glutamate + UDP-N-acetylmuramoyl-L-alanine → ADP + H+ + Phosphate + UDP-N-acetylmuramoyl-L-alanyl-D-glutamate in the cytosol. UDP-N-acetylmuramoyl-L-alanyl-D-glutamate synthetase (EC 6.3.2.9), encoded by murD.
- Meso-2,6-Diaminoheptanedioate + ATP + UDP-N-acetylmuramoyl-L-alanyl-D-glutamate → ADP + H+ + Phosphate + UDP-N-acetylmuramoyl-L-alanyl-D-gamma-glutamyl-meso-2,6-diaminopimelate in the cytosol. UDP-N-acetylmuramoyl-L-alanyl-D-glutamyl-meso-2,6-diaminopimelate synthetase (EC 6.3.2.13), encoded by WP_082771189.1.
- CTP + D-Glucose 1-phosphate + H+ ⇌ Diphosphate + CDP-glucose in the cytosol. Alpha-D-glucose cytidylyltransferase (EC 2.7.7.33), encoded by rfbF.
- CDP-glucose → H2O + CDP-4-dehydro-6-deoxy-D-glucose in the cytosol. CDP glucose 4 6 dehydratase (EC 4.2.1.45), no gene assigned.
- H+ + NADH + CDP-4-dehydro-6-deoxy-D-glucose → H2O + NAD+ + CDP-4-dehydro-3-6-dideoxy-D-glucose in the cytosol. CDP 4 dehydro 6 deoxyglucose reductase, no gene assigned.
- H+ + NADH + CDP-4-dehydro-3-6-dideoxy-D-glucose → NAD+ + CDP-abequose in the cytosol. CDP abequose synthase, no gene assigned.
- DTTP + D-Glucose 1-phosphate + H+ → DTDPglucose + Diphosphate in the cytosol. Glucose-1-phosphate thymidylyltransferase (EC 2.7.7.24), encoded by rfbF or rfbA.
- DTDPglucose → DTDP-4-dehydro-6-deoxy-D-glucose + H2O in the cytosol. DTDPglucose 4,6-dehydratase (EC 4.2.1.46), encoded by rfbB or WP_082771166.1.
- DTDP-4-dehydro-6-deoxy-D-glucose → DTDP-4-dehydro-6-deoxy-L-mannose in the cytosol. DTDP-4-dehydrorhamnose 3,5-epimerase (EC 5.1.3.13), encoded by rfbC.
- DTDP-4-dehydro-6-deoxy-L-mannose + H+ + NADPH → DTDP-L-rhamnose + NADP+ in the cytosol. DTDP-4-dehydrorhamnose reductase (EC 1.1.1.133), encoded by rfbD.
- D-Glucose 1-phosphate + H+ + UTP → Diphosphate + UDPglucose in the cytosol. UTP-glucose-1-phosphate uridylyltransferase (irreversible) (EC 2.7.7.9), encoded by galU.
- H2O + 2 NAD+ + UDPglucose → 3 H+ + 2 NADH + UDP-D-glucuronate in the cytosol. UDPglucose 6-dehydrogenase (EC 1.1.1.22), encoded by B1H56_RS06945.
- D-Fructose 6-phosphate + L-Glutamine → D-Glucosamine 6-phosphate + L-Glutamate in the cytosol. Glutamine-fructose-6-phosphate transaminase (EC 2.6.1.16), encoded by glmS.
- D-Glucosamine 1-phosphate ⇌ D-Glucosamine 6-phosphate in the cytosol. Phosphoglucosamine mutase (EC 5.4.2.10), encoded by glmM.
- D-Glutamate ⇌ L-Glutamate in the cytosol. Glutamate racemase (EC 5.1.1.3), encoded by murI.
- 2 Undecaprenyl-diphospho-N-acetylmuramoyl-(N-acetylglucosamine)-L-ala-D-glu-meso-2,6-diaminopimeloyl-D-ala-D-ala → 2 H+ + Two linked disacharide pentapeptide murein units (uncrosslinked, middle of chain) + 2 Undecaprenyl diphosphate in the extracellular space. Murein polymerizing transglycosylase, encoded by WP_082771051.1.
- Two linked disacharide pentapeptide murein units (uncrosslinked, middle of chain) → D-Alanine + Two disacharide linked murein units, pentapeptide crosslinked tetrapeptide (A2pm->D-ala) (middle of chain) in the extracellular space. Murein crosslinking transpeptidase 1A:(A2pm->D-ala) (periplasm), encoded by B1H56_RS08385 or WP_082771051.1.
- Two linked disacharide pentapeptide murein units (uncrosslinked, middle of chain) → D-Alanyl-D-alanine + Two disacharide linked murein units, pentapeptide corsslinked tripeptide (A2pm->A2pm) (middle of chain) in the extracellular space. Murein crosslinking transpeptidase 1B:(A2pm->A2pm) (periplasm), encoded by WP_082771051.1.
- Two linked disacharide pentapeptide murein units (uncrosslinked, middle of chain) + Undecaprenyl-diphospho-N-acetylmuramoyl-(N-acetylglucosamine)-L-ala-D-glu-meso-2,6-diaminopimeloyl-D-ala-D-ala → H+ + Three linked disacharide pentapeptide murein units (uncrosslinked, middle of chain) + Undecaprenyl diphosphate in the extracellular space. Murein polymerizing transglycosylase 2 (three linked units), encoded by WP_082771051.1.
- Three linked disacharide pentapeptide murein units (uncrosslinked, middle of chain) → 2 D-Alanine + Three disacharide linked murein units (pentapeptide crosslinked tetrapeptide (A2pm->D-ala) tetrapeptide corsslinked tetrapeptide (A2pm->D-ala)) (middle of chain) in the extracellular space. Murein crosslinking transpeptidase 1A:(A2pm->D-ala) (periplasm), encoded by B1H56_RS08385 or WP_082771051.1.
- H2O + Undecaprenyl diphosphate → H+ + Phosphate + Undecaprenyl phosphate in the extracellular space. Undecaprenyl-diphosphatase (periplasm), encoded by B1H56_RS11475.
- Acetyl-CoA + Undecaprenyl diphosphate galactose-rhamnose-mannose-abequose → CoA + Undecaprenyl diphosphate galactose-rhamnose-mannose-abequose-acetyl in the cytosol. O-antigen Acetyl-Transferase, no gene assigned.
- H2O + Undecaprenyl diphosphate → H+ + Phosphate + Undecaprenyl phosphate in the cytosol. Undecaprenyl-diphosphatase, encoded by B1H56_RS11475 or B1H56_RS13050.

Genes: fabZ, B1H56_RS01375, fabG, WP_082771173.1, fabF, WP_066739644.1, WP_066522566.1, WP_066517744.1, B1H56_RS05070, B1H56_RS07380, glmU, rfbF, rfbA, galU, glmS, murI, B1H56_RS08385, WP_082771051.1, mraY, glmM, rfbC, rfbD, rfbB, WP_082771166.1, WP_082771189.1, B1H56_RS05520, B1H56_RS06385, B1H56_RS06380, murD, murC, murB, B1H56_RS11475, B1H56_RS13050, B1H56_RS06945, B1H56_RS08895